# Tryptophan metabolism - Dolichospermum sp. DL01
KEGG pathway doc00380
Organism: Dolichospermum sp. DL01 (Prokaryotes > Bacteria > Cyanobacteriota > Dolichospermum)
Derived from the reference map by orthology, which does not show that the pathway is active here.
Only part of this genome's gene assignments is listed here.
Class: Metabolism > Amino acid metabolism

[Reactions]
2-Oxoadipate => Glutaryl-CoA. 2-Oxoadipate + CoA + NAD+ <=> Glutaryl-CoA + CO2 + NADH + H+ (R01933, EC 1.2.1.-). Catalysed by dihydrolipoyl dehydrogenase: lpdA (HEQ26_06335).
